D-Glutamine and D-glutamate metabolism in Lacticaseibacillus rhamnosus
Subsystem of Lactobacillus rhamnosus strain R709 (Tjmoutinho/Lactobacillus), a genome-scale metabolic model of Lacticaseibacillus rhamnosus. It holds 3 reactions and 3 genes.
The model file names no subsystems; reactions are grouped by the subsystem or pathway that their identifiers have in BiGG, VMH, KEGG or MetaCyc, so a group may be only a fragment of its pathway.

1. glutamate racemase (rxn00193_c), EC 5.1.1.3
   L-Glutamate <=> D-Glutamate  (cytosol)
   Genes: 47715_._276_._peg_._739 or 47715_._276_._peg_._2024

2. UDP-N-acetylmuramoyl-L-alanine:D-glutamate ligase(ADP-forming) (rxn02008_c), EC 6.3.2.9
   ATP + D-Glutamate + UDP-N-acetylmuramoyl-L-alanine => ADP + Phosphate + H+ + UDP-N-acetylmuramoyl-L-alanyl-D-glutamate  (cytosol)
   Genes: 47715_._276_._peg_._1495

3. UDP-N-acetylmuramate:L-alanine ligase (ADP-forming) (rxn02286_c), EC 6.3.2.8
   ATP + L-Alanine + UDP-MurNAc => ADP + Phosphate + H+ + UDP-N-acetylmuramoyl-L-alanine  (cytosol)

Genes: 47715_._276_._peg_._1495, 47715_._276_._peg_._739, 47715_._276_._peg_._2024